Dioxin degradation - Staphylococcus epidermidis SEI
KEGG pathway seps00621
Organism: Staphylococcus epidermidis SEI (Prokaryotes > Bacteria > Bacilli > Staphylococcus)
The steps and any description are KEGG's general ones. This genome's genes are matched to them by orthology.
Class: Metabolism > Xenobiotics biodegradation and metabolism

Reactions
  2-Hydroxy-2,4-pentadienoate => 4-Hydroxy-2-oxopentanoate. 2-Hydroxy-2,4-pentadienoate + H2O <=> 4-Hydroxy-2-oxopentanoate (R02601, EC 4.2.1.80). Catalysed by 2-keto-4-pentenoate hydratase: DP17_1458.
  2-Hydroxymuconate <=> gamma-Oxalocrotonate (R03966, EC 5.3.2.6). Catalysed by 4-oxalocrotonate tautomerase: DP17_2368.
